Path2Models BMID000000141294: Histidine metabolism
Organism: Bifidobacterium animalis subsp. lactis (strain DSM 10140 / JCM 10602 / LMG 18314)
10 reactions and 11 genes.
The model assigns no subsystems; reactions are grouped by the KEGG pathway of their KEGG reaction, so a group may be only a fragment of its pathway. Arrows are two-way because the pipeline did not curate directions.

1. 1-(5-phospho-D-ribosyl)-ATP:diphosphate phospho-alpha-D-ribosyl-transferase (MNXR55088_i), EC 2.4.2.17
   ATP + 5-phosphoribosyl diphosphate <=> diphosphate(3-) + 1-(5-phospho-D-ribosyl)-ATP  (intracellular)
   Genes: hisG [Balat_0793]
   KEGG R01071

2. Phosphoribosyl-ATP pyrophosphohydrolase (MNXR4426_i), EC 3.6.1.31
   H(+) + diphosphate(3-) + 1-(5-phosphoribosyl)-5'-AMP <=> 1-(5-phospho-D-ribosyl)-ATP + H2O  (intracellular)
   Genes: BALAT_RS03905 [Balat_0792]
   KEGG R04035

3. 5-Amino-2-oxopentanoate:2-oxoglutarate aminotransferase (MNXR31722_i), EC 2.6.1.9
   3-(imidazol-4-yl)-2-oxopropyl phosphate(2-) + L-glutamate <=> L-histidinol phosphate(1-) + 2-oxoglutarate  (intracellular)
   Genes: BALAT_RS06070 [Balat_1224]
   KEGG R03243

4. D-erythro-1-(Imidazol-4-yl)glycerol 3-phosphate hydro-lyase (MNXR3090_i), EC 4.2.1.19
   3-(imidazol-4-yl)-2-oxopropyl phosphate(2-) + H2O <=> D-erythro-1-(imidazol-4-yl)glycerol 3-phosphate(2-)  (intracellular)
   Genes: hisB [Balat_1223]
   KEGG R03457

5. R04558 (MNXR31741_i), EC 2.4.2.-, 4.1.3.-
   H(+) + D-erythro-1-(imidazol-4-yl)glycerol 3-phosphate(2-) + 5-amino-1-(5-phospho-D-ribosyl)imidazole-4-carboxamide(2-) + L-glutamate <=> 5-[(5-phospho-1-deoxy-D-ribulos-1-ylimino)methylamino]-1-(5-phospho-D-ribosyl)imidazole-4-carboxamide + L-glutamine zwitterion  (intracellular)
   Genes: hisF [Balat_0782] or hisH [Balat_1221]
   KEGG R04558

6. N-(5'-Phospho-D-ribosylformimino)-5-amino-1- (5''-phospho-D-ribosyl)-4-imidazolecarboxamide ketol-isomerase (MNXR4439_i), EC 5.3.1.16
   1-(5-phospho-D-ribosyl)-5-[(5-phospho-D-ribosylamino)methylideneamino]imidazole-4-carboxamide(4-) <=> 5-[(5-phospho-1-deoxy-D-ribulos-1-ylimino)methylamino]-1-(5-phospho-D-ribosyl)imidazole-4-carboxamide  (intracellular)
   Genes: priA [Balat_1220]
   KEGG R04640

7. 1-(5-phospho-D-ribosyl)-AMP 1,6-hydrolase (MNXR4424_i), EC 3.5.4.19
   1-(5-phospho-D-ribosyl)-5-[(5-phospho-D-ribosylamino)methylideneamino]imidazole-4-carboxamide(4-) <=> 1-(5-phosphoribosyl)-5'-AMP + H2O  (intracellular)
   Genes: hisI [Balat_0783]
   KEGG R04037

8. S-adenosyl-L-methionine:L-histidine N-methyltransferase (MNXR790_i), EC 2.1.1.-
   H(+) + S-adenosyl-L-homocysteine + N(pros)-methyl-L-histidine <=> L-histidine zwitterion + S-adenosyl-L-methionine  (intracellular)
   Genes: BALAT_RS04505 [Balat_0911] or BALAT_RS05625 [Balat_1137]
   KEGG R01159

9. L-histidinal:NAD+ oxidoreductase (MNXR59227_i), EC 1.1.1.23
   H2O + L-histidinal + NAD(+) <=> 2 H(+) + NADH(2-) + L-histidine zwitterion  (intracellular)
   Genes: hisD [Balat_1225]
   KEGG R01163

10. L-Histidinol:NAD+ oxidoreductase (MNXR58251_i), EC 1.1.1.23
   H(+) + NADH(2-) + L-histidinal <=> L-histidinol(1+) + NAD(+)  (intracellular)
   Genes: hisD [Balat_1225]
   KEGG R03012

Genes: hisG, hisD, BALAT_RS06070, hisB, priA, hisI, BALAT_RS03905, hisF, hisH, BALAT_RS04505, BALAT_RS05625